One subsystem of AGORA2 Streptococcus pneumoniae CGSP14, a genome-scale metabolic model of Streptococcus pneumoniae CGSP14, version 2.01: 15 reactions and 10 genes.

reaction | equation | compartment | EC | gene rule | PMID
5-deoxyadenosine nuclosidase | 5-Deoxyadenosine + Water -> 5-deoxyribose + Adenine | cytosol | - | - | -
Adenosylmethionine Decarboxylase | S-Adenosyl-L-methionine + proton -> S-Adenosylmethioninamine + Carbon dioxide | cytosol | 4.1.1.50 | - | -
Arginine deiminase | L-arginine + Water -> L-citrulline + Ammonium | cytosol | 3.5.3.6 | SPCG_RS11200 | -
arginine decarboxylase | L-arginine + proton -> agmatinium(2+) + Carbon dioxide | cytosol | 4.1.1.19 | SPCG_RS04630 | -
Agmantine deiminase | agmatinium(2+) + Water -> N-Carbamoylputrescine + Ammonium | cytosol | 3.5.3.12 | SPCG_RS04660 | -
N-Carbamoylputrescine amidase | Water + 2 proton + N-Carbamoylputrescine -> Carbon dioxide + Ammonium + Putrescine | cytosol | 3.5.1.53 | - | -
Carbamate kinase | ATP + Carbon dioxide + Ammonium <-> ADP + Carbamoyl phosphate + 2 proton | cytosol | 2.7.2.2 | SPCG_RS11210 | -
L-Erythro-4-Hydroxyglutamate:2-Oxoglutarate Aminotransferase | 2-Oxoglutarate + erythro-4-hydroxy-L-glutamate(1-) -> 4-hydroxy-2-oxoglutarate(2-) + L-glutamate | cytosol | 2.6.1.1 | SPCG_RS07910 | -
2-dehydro-3-deoxy-phosphogluconate aldolase | 4-hydroxy-2-oxoglutarate(2-) <-> glyoxylate + Pyruvate | cytosol | 4.1.2.14 | SPCG_RS01675 and SPCG_RS01675 | -
glutamate 5-kinase | ATP + L-glutamate -> ADP + L-Glutamate 5-phosphate | cytosol | 2.7.2.11 | 516950.5.977.peg | -
Glutamate-5-semialdehyde dehydrogenase, reversible | L-Glutamate 5-phosphate + proton + Nicotinamide adenine dinucleotide phosphate - reduced <-> L-Glutamate 5-semialdehyde + Nicotinamide adenine dinucleotide phosphate + hydrogenphosphate | cytosol | 1.2.1.41 | 516950.5.978.peg | -
methylthioadenosine nucleosidase | 5-Methylthioadenosine + Water -> 5-Methylthio-D-ribose + Adenine | cytosol | 3.2.2.16 | SPCG_RS05025 and SPCG_RS05025 | -
ornithine transaminase | 2-Oxoglutarate + Ornithine -> L-Glutamate 5-semialdehyde + L-glutamate | cytosol | 2.6.1.13 | - | -
L-ProlineNADP+ 5-oxidoreductase | Nicotinamide adenine dinucleotide phosphate + L-proline <-> 1-Pyrroline-5-carboxylate + 2 proton + Nicotinamide adenine dinucleotide phosphate - reduced | cytosol | 1.5.1.2 | SPCG_RS04720 | -
L-ProlineNAD+ 5-Oxidoreductase | Nicotinamide adenine dinucleotide + L-proline -> 1-Pyrroline-5-carboxylate + 2 proton + Nicotinamide adenine dinucleotide - reduced | cytosol | 1.5.1.2, 1.5.99.8 | SPCG_RS04720 | -

Genes: SPCG_RS04660, SPCG_RS11200, SPCG_RS04630, SPCG_RS11210, SPCG_RS01675, SPCG_RS07910, 516950.5.978.peg, 516950.5.977.peg, SPCG_RS05025, SPCG_RS04720

Subsystem: Arginine and proline metabolism